Fatty acid degradation - Desulfitobacterium hafniense Y51
KEGG pathway dsy00071
Organism: Desulfitobacterium hafniense Y51 (Prokaryotes > Bacteria > Clostridia > Desulfitobacterium)
Genes are placed on KEGG's reference pathway by orthology. The organism may not use every step.
Class: Metabolism > Lipid metabolism

[Reactions]
- (S)-3-Hydroxyhexadecanoyl-CoA <=> 3-Oxopalmitoyl-CoA. (S)-3-Hydroxyhexadecanoyl-CoA + NAD+ <=> 3-Oxopalmitoyl-CoA + NADH + H+ (R04737, EC 1.1.1.35). Catalysed by 3-hydroxyacyl-CoA dehydrogenase: DSY3369.
- 3-Oxopalmitoyl-CoA <=> Tetradecanoyl-CoA + Acetyl-CoA. Tetradecanoyl-CoA + Acetyl-CoA <=> CoA + 3-Oxopalmitoyl-CoA (R03991, EC 2.3.1.16). Catalysed by acetyl-CoA acyltransferase: DSY3368.
- (S)-3-Hydroxytetradecanoyl-CoA <=> 3-Oxotetradecanoyl-CoA. (S)-3-Hydroxytetradecanoyl-CoA + NAD+ <=> 3-Oxotetradecanoyl-CoA + NADH (R04739, EC 1.1.1.35). Catalysed by 3-hydroxyacyl-CoA dehydrogenase: DSY3369.
- 3-Oxotetradecanoyl-CoA <=> Lauroyl-CoA + Acetyl-CoA. Lauroyl-CoA + Acetyl-CoA <=> CoA + 3-Oxotetradecanoyl-CoA (R03858, EC 2.3.1.16). Catalysed by acetyl-CoA acyltransferase: DSY3368.
- (S)-3-Hydroxydodecanoyl-CoA <=> 3-Oxododecanoyl-CoA. (S)-3-Hydroxydodecanoyl-CoA + NAD+ <=> 3-Oxododecanoyl-CoA + NADH + H+ (R04741, EC 1.1.1.35). Catalysed by 3-hydroxyacyl-CoA dehydrogenase: DSY3369.
- 3-Oxododecanoyl-CoA <=> Decanoyl-CoA + Acetyl-CoA. Decanoyl-CoA + Acetyl-CoA <=> CoA + 3-Oxododecanoyl-CoA (R04742, EC 2.3.1.16). Catalysed by acetyl-CoA acyltransferase: DSY3368.
- (S)-Hydroxydecanoyl-CoA <=> 3-Oxodecanoyl-CoA. (S)-Hydroxydecanoyl-CoA + NAD+ <=> 3-Oxodecanoyl-CoA + NADH + H+ (R04743, EC 1.1.1.35). Catalysed by 3-hydroxyacyl-CoA dehydrogenase: DSY3369.
- 3-Oxodecanoyl-CoA <=> Octanoyl-CoA + Acetyl-CoA. Octanoyl-CoA + Acetyl-CoA <=> CoA + 3-Oxodecanoyl-CoA (R03778, EC 2.3.1.16). Catalysed by acetyl-CoA acyltransferase: DSY3368.
- (S)-3-Hydroxyoctanoyl-CoA <=> 3-Oxooctanoyl-CoA. (S)-3-Hydroxyoctanoyl-CoA + NAD+ <=> 3-Oxooctanoyl-CoA + NADH + H+ (R04745, EC 1.1.1.35). Catalysed by 3-hydroxyacyl-CoA dehydrogenase: DSY3369.
- 3-Oxooctanoyl-CoA <=> Hexanoyl-CoA + Acetyl-CoA. Hexanoyl-CoA + Acetyl-CoA <=> CoA + 3-Oxooctanoyl-CoA (R04747, EC 2.3.1.16). Catalysed by acetyl-CoA acyltransferase: DSY3368.
- Hexanoyl-CoA => trans-Hex-2-enoyl-CoA. Hexanoyl-CoA + FAD <=> trans-Hex-2-enoyl-CoA + FADH2 (R04751, EC 1.3.8.1). Catalysed by butyryl-CoA dehydrogenase: DSY1716.
- (S)-Hydroxyhexanoyl-CoA <=> 3-Oxohexanoyl-CoA. (S)-Hydroxyhexanoyl-CoA + NAD+ <=> 3-Oxohexanoyl-CoA + NADH + H+ (R04748, EC 1.1.1.35). Catalysed by 3-hydroxyacyl-CoA dehydrogenase: DSY3369.
- 3-Oxohexanoyl-CoA <=> Butanoyl-CoA + Acetyl-CoA. Acetyl-CoA + Butanoyl-CoA <=> CoA + 3-Oxohexanoyl-CoA (R01177, EC 2.3.1.16, 2.3.1.9). Catalysed by acetyl-CoA C-acetyltransferase: DSY0632, DSY0639, DSY1567, DSY1710, DSY2402, DSY3302; acetyl-CoA acyltransferase: DSY3368.
- Butanoyl-CoA => Crotonoyl-CoA. Butanoyl-CoA + FAD <=> FADH2 + Crotonoyl-CoA (R01175, EC 1.3.8.1). Catalysed by butyryl-CoA dehydrogenase: DSY1716.
- (S)-3-Hydroxybutanoyl-CoA <=> Acetoacetyl-CoA. (S)-3-Hydroxybutanoyl-CoA + NAD+ <=> Acetoacetyl-CoA + NADH + H+ (R01975, EC 1.1.1.35). Catalysed by 3-hydroxyacyl-CoA dehydrogenase: DSY3369.
- Acetoacetyl-CoA <=> Acetyl-CoA. 2 Acetyl-CoA <=> CoA + Acetoacetyl-CoA (R00238, EC 2.3.1.16, 2.3.1.9). Catalysed by acetyl-CoA C-acetyltransferase: DSY0632, DSY0639, DSY1567, DSY1710, DSY2402, DSY3302; acetyl-CoA acyltransferase: DSY3368.
- Hexadecanoic acid <=> Palmitoyl-CoA. ATP + Hexadecanoic acid + CoA <=> AMP + Palmitoyl-CoA + Diphosphate (R01280, EC 6.2.1.3). Catalysed by long-chain-fatty-acid---CoA ligase: DSY2317, DSY2479, DSY4714, DSY4725.
- Primary alcohol <=> Aldehyde. Primary alcohol + NAD+ <=> Aldehyde + NADH + H+ (R00623, EC 1.1.1.1). Catalysed by alcohol dehydrogenase: DSY2755; S-(hydroxymethyl)glutathione dehydrogenase / alcohol dehydrogenase: DSY3044; alcohol dehydrogenase: DSY0565.
- Aldehyde <=> Fatty acid. Aldehyde + NAD+ + H2O <=> Fatty acid + NADH + H+ (R00631, EC 1.2.1.3). Catalysed by aldehyde dehydrogenase (NAD+): DSY1102.

[Modules complete in this genome]
- beta-Oxidation, acyl-CoA synthesis (M00086)
